Cardiolipin Biosynthesis CL(i-12:0/i-16:0/a-17:0/21:0) (PW602199)

Organism: Bos taurus
Category: Metabolic
Propagated by homology from PW458550

Description:
Cardiolipin (CL) is an important component of the inner mitochondrial membrane where it constitutes about 20% of the total lipid composition. It is essential for the optimal function of numerous enzymes that are involved in mitochondrial energy metabolism (Wikipedia). Cardiolipin biosynthesis occurs mainly in the mitochondria, but there also exists an alternative synthesis route for CDP-diacylglycerol that takes place in the endoplasmic reticulum. This second route may supplement this pathway. All membrane-localized enzymes are coloured dark green in the image. First, dihydroxyacetone phosphate (or glycerone phosphate) from glycolysis is used by the cytosolic enzyme glycerol-3-phosphate dehydrogenase [NAD(+)] to synthesize sn-glycerol 3-phosphate. Second, the mitochondrial outer membrane enzyme glycerol-3-phosphate acyltransferase esterifies an acyl-group to the sn-1 position of sn-glycerol 3-phosphate to form 1-acyl-sn-glycerol 3-phosphate (lysophosphatidic acid or LPA). Third, the enzyme 1-acyl-sn-glycerol-3-phosphate acyltransferase converts LPA into phosphatidic acid (PA or 1,2-diacyl-sn-glycerol 3-phosphate) by esterifying an acyl-group to the sn-2 position of the glycerol backbone. PA is then transferred to the inner mitochondrial membrane to continue cardiolipin synthesis. Fourth, magnesium-dependent phosphatidate cytidylyltransferase catalyzes the conversion of PA into CDP-diacylglycerol. Fifth, CDP-diacylglycerol--glycerol-3-phosphate 3-phosphatidyltransferase synthesizes phosphatidylglycerophosphate (PGP). Sixth, phosphatidylglycerophosphatase and protein-tyrosine phosphatase dephosphorylates PGP to form phosphatidylglycerol (PG). Last, cardiolipin synthase catalyzes the synthesis of cardiolipin by transferring a phosphatidyl group from a second CDP-diacylglycerol to PG. It requires a divalent metal cation cofactor.

Reactions among these elements:
1. Dihydroxyacetone phosphate + NADH => Glycerol 3-phosphate + NAD; catalyst: Glycerol-3-phosphate dehydrogenase [NAD(+)], cytoplasmic (GPD1)
2. Isododecanoyl-CoA + Glycerol 3-phosphate => Coenzyme A + LysoPA(i-12:0/0:0); catalyst: Glycerol-3-phosphate acyltransferase
3. LysoPA(i-12:0/0:0) + Isohexadecanoyl-CoA => PA(i-12:0/i-16:0) + Coenzyme A; catalyst: 1-Acyl-sn-glycerol-3-phosphate acyltransferase epsilon
4. Cytidine triphosphate + PA(i-12:0/i-16:0) => Pyrophosphate + CDP-DG(i-12:0/i-16:0); catalyst: Phosphatidate cytidylyltransferase 2
5. CDP-DG(i-12:0/i-16:0) + Glycerol 3-phosphate => PGP(i-12:0/i-16:0) + Cytidine monophosphate; catalyst: CDP-diacylglycerol--glycerol-3-phosphate 3-phosphatidyltransferase, mitochondrial

Proteins:
Glycerol-3-phosphate dehydrogenase [NAD(+)], cytoplasmic (GPD1, Q5EA88); Glycerol-3-phosphate dehydrogenase [NAD(+)], cytoplasmic (GPD1, Q2HJE6); Phosphatidate cytidylyltransferase 2 (CDS2, A0JNC1); CDP-diacylglycerol--glycerol-3-phosphate 3-phosphatidyltransferase, mitochondrial (PGS1, Q2KJ28); Glycerol-3-phosphate acyltransferase; 1-Acyl-sn-glycerol-3-phosphate acyltransferase epsilon; Phosphatidylglycerophosphatase and protein-tyrosine phosphatase 1; Cardiolipin synthase

Genes in the diagram:
GPAM, AGPAT4, PTPMT1, CRLS1

Metabolites:
CDP-DG(i-12:0/i-16:0); Coenzyme A; Cytidine monophosphate; Cytidine triphosphate; Dihydroxyacetone phosphate; Glycerol 3-phosphate; Hydrogen Ion; Isododecanoyl-CoA; Isohexadecanoyl-CoA; LysoPA(i-12:0/0:0); NAD; NADH; PA(i-12:0/i-16:0); PG(16:0/16:0); PGP(i-12:0/i-16:0); Phosphate; Pyrophosphate; Water